One subsystem of Path2Models BMID000000142048, a genome-scale metabolic model of Haemophilus influenzae (strain PittEE): 15 reactions and 20 genes.
The model assigns no subsystems; reactions are grouped by the KEGG pathway of their KEGG reaction, so a group may be only a fragment of its pathway. Arrows are two-way because the pipeline did not curate directions.

reaction | equation | compartment | EC | gene rule | PMID
1-Deoxy-D-xylulose-5-phosphate pyruvate-lyase (carboxylating) | H(+) + pyruvate + D-glyceraldehyde 3-phosphate <-> CO(2) + 1-deoxy-D-xylulose 5-phosphate(2-) | intracellular | 2.2.1.7 | CGSHiEE_04795 or MetaCyc_GJDD_913_MONOMER | -
1-Deoxy-D-xylulose-5-phosphate isomeroreductase | H(+) + NADPH + 1-deoxy-D-xylulose 5-phosphate(2-) <-> 2-C-methyl-D-erythritol 4-phosphate(2-) + NADP(+) | intracellular | 1.1.1.267 | CGSHiEE_08025 or MetaCyc_GJDD_1481_MONOMER or MetaCyc_GJDD_1484_MONOMER | -
CTP: 2-C-Methyl-D-erythritol 4-phosphate cytidylyltransferase | H(+) + diphosphate(3-) + 4-CDP-2-C-methyl-D-erythritol(2-) <-> H(+) + 2-C-methyl-D-erythritol 4-phosphate(2-) + CTP(3-) | intracellular | 2.7.7.60 | CGSHiEE_08815 or MetaCyc_GJDD_1634_MONOMER | -
dimethyallyl diphosphate:NADP+ oxidoreductase | Dimethylallyl diphosphate + H2O + NADP(+) <-> H(+) + NADPH + 1-hydroxy-2-methyl-2-(E)-butenyl 4-diphosphate | intracellular | 1.17.1.2 | CGSHiEE_06935 or MetaCyc_GJDD_1284_MONOMER | -
(E)-4-hydroxy-3-methylbut-2-en-1-yl-diphosphate:oxidized ferredoxin oxidoreductase (hydrating) | H(+) + 2-C-methyl-D-erythritol 2,4-cyclic diphosphate(2-) + 2 reduced ferredoxin <-> 2 oxidized ferredoxin + H2O + 1-hydroxy-2-methyl-2-(E)-butenyl 4-diphosphate | intracellular | 1.17.7.1 | CGSHiEE_01170 or MetaCyc_GJDD_220_MONOMER or MetaCyc_GJDD_222_MONOMER | -
R08210 | Dimethylallyl diphosphate + H2O + NAD(+) <-> H(+) + NADH(2-) + 1-hydroxy-2-methyl-2-(E)-butenyl 4-diphosphate | intracellular | 1.17.1.2 | CGSHiEE_06935 | -
isopentenyl-diphosphate:NAD(P)+ oxidoreductase | H2O + NADP(+) + Isopentenyl diphosphate <-> H(+) + NADPH + 1-hydroxy-2-methyl-2-(E)-butenyl 4-diphosphate | intracellular | 1.17.1.2 | CGSHiEE_06935 or MetaCyc_GJDD_1284_MONOMER | -
isopentenyl-diphosphate:NAD+ oxidoreductase | H2O + NAD(+) + Isopentenyl diphosphate <-> H(+) + NADH(2-) + 1-hydroxy-2-methyl-2-(E)-butenyl 4-diphosphate | intracellular | 1.17.1.2 | CGSHiEE_06935 | -
ATP:4-(Cytidine 5'-diphospho)-2-C-methyl-D-erythritol 2-phosphotransferase | H(+) + 4-CDP-2-C-methyl-D-erythritol 2-phosphate + ADP <-> 4-CDP-2-C-methyl-D-erythritol(2-) + ATP | intracellular | 2.7.1.148 | CGSHiEE_05690 or MetaCyc_GJDD_1065_MONOMER | -
2-Phospho-4-(cytidine 5'-diphospho)-2-C-methyl-D-erythritol CMP-lyase (cyclizing) | 4-CDP-2-C-methyl-D-erythritol 2-phosphate <-> 2-C-methyl-D-erythritol 2,4-cyclic diphosphate(2-) + CMP | intracellular | 4.6.1.12 | CGSHiEE_08820 or MetaCyc_GJDD_1635_MONOMER | -
Isopentenyl-diphosphate delta3-delta2-isomerase | Dimethylallyl diphosphate <-> Isopentenyl diphosphate | intracellular | 5.3.3.2 | - | -
GPPSYN-RXN | Dimethylallyl diphosphate + Isopentenyl diphosphate <-> Geranyl diphosphate + diphosphate(3-) | intracellular | 2.5.1.1, 2.5.1.10, 2.5.1.29 | CGSHiEE_04790 | -
Geranyl-diphosphate:isopentenyl-diphosphate geranyltrans-transferase | Geranyl diphosphate + Isopentenyl diphosphate <-> diphosphate(3-) + Farnesyl diphosphate | intracellular | 2.5.1.1, 2.5.1.10, 2.5.1.29 | CGSHiEE_04790 | -
(2E,6E)-farnesyl-diphosphate:isopentenyl-diphosphate cistransferase (adding 8 isopentenyl units) | Farnesyl diphosphate + 8 Isopentenyl diphosphate <-> 8 diphosphate(3-) + Undecaprenyl diphosphate | intracellular | 2.5.1.31 | CGSHiEE_07415 | -
(2E,6E)-farnesyl-diphosphate:isopentenyl-diphosphate farnesyltranstransferase (adding 5 isopentenyl units) | Farnesyl diphosphate + 5 Isopentenyl diphosphate <-> 5 diphosphate(3-) + all-trans-Octaprenyl diphosphate | intracellular | 2.5.1.90 | CGSHiEE_07625 or MetaCyc_GJDD_1408_MONOMER | -

Subsystem: Terpenoid backbone biosynthesis